Pathway: Base excision repair - Salmonella enterica subsp. enterica serovar Choleraesuis
KEGG pathway sec03410
Organism: Salmonella enterica subsp. enterica serovar Choleraesuis (Prokaryotes > Bacteria > Enterobacteria > Salmonella)
Projected from a reference pathway through KEGG orthologs, so not all of it need apply to this organism.
Class: Genetic Information Processing > Replication and repair

Base excision repair (BER) is the predominant DNA damage repair pathway for the processing of small base lesions, derived from oxidation and alkylation damages. BER is normally defined as DNA repair initiated by lesion-specific DNA glycosylases and completed by either of the two sub-pathways: short-patch BER where only one nucleotide is replaced and long-patch BER where 2-13 nucleotides are replaced. Each sub-pathway of BER relies on the formation of protein complexes that assemble at the site of the DNA lesion and facilitate repair in a coordinated fashion. This process of complex formation appears to provide an increase in specificity and efficiency to the BER pathway, thereby facilitating the maintenance of genome integrity by preventing the accumulation of highly toxic repair intermediates.

Genes
* xthA (SCH_1324): exonuclease III, may repair singlet oxygen induced lesions [K01142; EC 3.1.11.2]
* nfo (SCH_2219): endonuclease IV [K01151; EC 3.1.21.2]
* tag (SCH_3574): 3-methyl-adenine DNA glycosylase I, constitutive [K01246; EC 3.2.2.20]
* alkA (SCH_2127): 3-methyl-adenine DNA glycosylase II, inducible [K01247; EC 3.2.2.21]
* lig (SCH_2425): DNA ligase [K01972; EC 6.5.1.2]
* yicF (SCH_3662): putative DNA ligase [K01972; EC 6.5.1.2]
* polA (SCH_3891): DNA polymerase I, 3' --> 5' polymerase, 5' --> 3' and 3' --> 5' exonuclease [K02335; EC 2.7.7.7]
* mutY (SCH_3051): adenine DNA glycosylase [K03575; EC 3.2.2.31]
* ung (SCH_2652): uracil-DNA-glycosylase [K03648; EC 3.2.2.27]
* mug (SCH_3159): DNA glycosylase, G/U mismatch specific [K03649; EC 3.2.2.28]
* nei (SCH_0734): endonuclease VIII removing oxidized pyrimidines may also remove oxidized purines in absence of MutY and Fpg [K05522; EC 3.2.2.-, 4.2.99.18]
* recJ (SCH_2982): single-stranded-DNA-specific exonuclease [K07462; EC 3.1.-.-]
* mutM (SCH_3649): formamidopyrimidine DNA glycosylase [K10563; EC 3.2.2.23, 4.2.99.18]
* nth (SCH_1471): endonuclease III; DNA glycosylase/apyrimidinic (AP) lyase [K10773; EC 3.2.2.-, 4.2.99.18]
